One subsystem of Path2Models BMID000000141363, a genome-scale metabolic model of Rubrivivax gelatinosus (strain NBRC 100245 / IL144): 4 reactions and 5 genes.
The model assigns no subsystems; reactions are grouped by the KEGG pathway of their KEGG reaction, so a group may be only a fragment of its pathway. Arrows are two-way because the pipeline did not curate directions.

1. dTDP-6-deoxy-L-talose:NADP+ 4-oxidoreductase, EC 1.1.1.133, 1.1.1.134
   H(+) + dTDP-4-dehydro-6-deoxy-L-mannose(2-) + NADPH <=> NADP(+) + dTDP-6-deoxy-beta-L-mannose  (intracellular)
   Genes: RGE_41430
   KEGG R02776, R02777

2. dTDP-4-dehydro-6-deoxy-D-glucose 3,5-epimerase, EC 5.1.3.13
   dTDP-4-dehydro-6-deoxy-L-mannose(2-) <=> dTDP-4-dehydro-6-deoxy-alpha-D-glucose  (intracellular)
   Genes: RGE_41410
   KEGG R06514

3. dTDPglucose 4,6-hydro-lyase, EC 4.2.1.46
   H2O + dTDP-4-dehydro-6-deoxy-alpha-D-glucose <=> dTDP-alpha-D-glucose  (intracellular)
   Genes: RGE_24780 or RGE_41440
   KEGG R06513

4. dTTP:alpha-D-glucose-1-phosphate thymidylyltransferase, EC 2.7.7.24, 2.7.7.33
   H(+) + diphosphate(3-) + dTDP-alpha-D-glucose <=> H(+) + dTTP(3-) + alpha-D-glucose 1-phosphate(2-)  (intracellular)
   Genes: RGE_41420
   KEGG R02328

Genes: RGE_41430, RGE_41410, RGE_24780, RGE_41440, RGE_41420

Subsystem: Polyketide sugar unit biosynthesis